Geraniol degradation in Escherichia coli 95 0083
Subsystem of AGORA2 Escherichia coli 95 0083, a genome-scale metabolic model of Escherichia coli 95 0083, version 2.01. It holds 4 reactions and 8 genes.

reaction | equation | compartment | EC | gene rule | PMID
GDPDPL: geranyl-diphosphate diphosphate-lyase [(3R)-linalool-forming] | Geranyl diphosphate + Water <=> (3R)-Linalool + Diphosphate | cytosol | - | WP_000424181.1 or EC950083_RS18425 | -
GRNLOR: geranial:NAD+ oxidoreductase | Water + Nicotinamide adenine dinucleotide + trans-Citral <=> Geranic acid + 2 proton + Nicotinamide adenine dinucleotide - reduced | cytosol | - | WP_000799956.1 or EC950083_RS05410 | -
HMHOR: 3-hydroxy-5-methylhex-4-enoyl-CoA:NAD+ oxidoreductase | 3-Hydroxy-5-methylhex-4-enoyl-CoA + Nicotinamide adenine dinucleotide <=> 5-Methyl-3-oxo-4-hexenoyl-CoA + proton + Nicotinamide adenine dinucleotide - reduced | cytosol | - | EC950083_RS10400 or EC950083_RS03185 | -
HMPGCOAAL: 3-hydroxy-3-(4-methylpent-3-en-1-yl)glutaryl-CoA acetate-lyase | 3-Hydroxy-3-(4-methylpent-3-en-1-yl)glutaryl-CoA <=> 7-Methyl-3-oxo-6-octenoyl-CoA + Acetate | cytosol | - | WP_000224714.1 or EC950083_RS06165 | -

Genes: WP_000424181.1, EC950083_RS18425, WP_000799956.1, EC950083_RS05410, EC950083_RS10400, EC950083_RS03185, WP_000224714.1, EC950083_RS06165